One subsystem of iYL1228 (SophiaSantos/DesignOptimizationMicrobialCommunities), a genome-scale metabolic model of Klebsiella pneumoniae subsp. pneumoniae MGH 78578: 5 reactions and 5 genes.

1. Cadaverine aminotranferase
   1,5-Diaminopentane + 2-Oxoglutarate => L-Glutamate + H+ + H2O + Piperideine  (cytoplasm)

2. 5-aminopentanoate:2-oxoglutarate aminotransferase, EC 2.6.1.48
   5-Aminopentanoate + 2-Oxoglutarate <=> L-Glutamate + 5-Oxopentanoate  (cytoplasm)
   Genes: KPN_00255

3. glutarate-semialdehyde:NAD+ oxidoreductase, EC 1.2.1.20
   NAD+ + H2O + 5-Oxopentanoate <=> 2 H+ + Glutarate + NADH  (cytoplasm)
   Genes: KPN_00256 or KPN_04772

4. glutaryl-CoA synthetase, EC 6.2.1.6
   CoA + ATP + Glutarate => Glutaryl-CoA + Phosphate + ADP  (cytoplasm)
   Genes: KPN_00735

5. Piperideine dehydrogenase, EC 1.5.1
   NAD+ + 2 H2O + Piperideine => H+ + 5-Aminopentanoate + NADH  (cytoplasm)
   Genes: KPN_03537

Genes: KPN_00256, KPN_04772, KPN_00735, KPN_03537, KPN_00255

Subsystem: Lysine Metabolism